Purine metabolism in Lactiplantibacillus plantarum
Subsystem of Lactobacillus plantarum strain T10 (Tjmoutinho/Lactobacillus), a genome-scale metabolic model of Lactiplantibacillus plantarum. It holds 46 reactions and 40 genes.
The model file names no subsystems; reactions are grouped by the subsystem or pathway that their identifiers have in BiGG, VMH, KEGG or MetaCyc, so a group may be only a fragment of its pathway.

1. ATP phosphohydrolase (protein-secreting), EC 3.6.1.15, 3.6.1.3, 3.6.1.5
   H2O + ATP → ADP + Phosphate + H+  (cytosol)
   Genes: 1590_._327_._peg_._1284 or 1590_._327_._peg_._905

2. ATP:adenylylsulfate 3'-phosphotransferase, EC 2.7.1.25
   ATP + APS ⇌ ADP + 3-phosphoadenylylsulfate + H+  (cytosol)
   Genes: 1590_._327_._peg_._2198

3. guanosine-3',5'-bis(diphosphate) 3'-diphosphohydrolase, EC 3.1.7.2
   H2O + Guanosine 3',5'-bis(diphosphate) → PPi + GDP  (cytosol)
   Genes: 1590_._327_._peg_._1351

4. ATP:AMP phosphotransferase, EC 2.7.4.3
   ATP + AMP + H+ ⇌ 2 ADP  (cytosol)
   Genes: 1590_._327_._peg_._414

5. 2'-Deoxyguanosine 5'-triphosphate:oxydized-thioredoxin 2'-oxidoreductase, EC 1.17.4.2
   GTP + trdrd → H2O + dGTP + trdox  (cytosol)
   Genes: 1590_._327_._peg_._2949

6. ATP:dGDP phosphotransferase, EC 2.7.4.6
   ATP + dGDP ⇌ ADP + dGTP  (cytosol)
   Genes: 1590_._327_._peg_._2716

7. ATP:deoxyguanosine 5'-phosphotransferase, EC 2.7.1.113
   ATP + Deoxyguanosine ⇌ ADP + H+ + dGMP  (cytosol)
   Genes: ((1590_._327_._peg_._2231 or 1590_._327_._peg_._378) and (1590_._327_._peg_._2231 or 1590_._327_._peg_._378)) or (1590_._327_._peg_._2231 or 1590_._327_._peg_._378)

8. ATP:(d)GMP phosphotransferase, EC 2.7.4.12, 2.7.4.8
   ATP + H+ + dGMP ⇌ ADP + dGDP  (cytosol)
   Genes: 1590_._327_._peg_._280 or 1590_._327_._peg_._280

9. Adenosine ribohydrolase, EC 3.2.2.1, 3.2.2.7, 3.2.2.8
   H2O + Adenosine ⇌ D-Ribose + Adenine  (cytosol)
   Genes: 1590_._327_._peg_._800 or 1590_._327_._peg_._3544

10. Xanthosine ribohydrolase, EC 3.2.2.1, 3.2.2.8
   H2O + Xanthosine ⇌ D-Ribose + XAN  (cytosol)
   Genes: 1590_._327_._peg_._800

11. Inosine ribohydrolase, EC 3.2.2.1, 3.2.2.2, 3.2.2.8
   H2O + Inosine ⇌ D-Ribose + HYXN  (cytosol)
   Genes: 1590_._327_._peg_._800

12. Guanosine ribohydrolase, EC 3.2.2.1, 3.2.2.8
   H2O + Guanosine ⇌ D-Ribose + Guanine  (cytosol)
   Genes: 1590_._327_._peg_._800

13. GMP:diphosphate 5-phospho-alpha-D-ribosyltransferase, EC 2.4.2.22, 2.4.2.7, 2.4.2.8
   PRPP + Guanine → PPi + H+ + GMP  (cytosol)
   Genes: 1590_._327_._peg_._1190

14. inosine-5'-phosphate:NADP+ oxidoreductase (aminating), EC 1.6.6.8, 1.7.1.7
   NADPH + 2 H+ + GMP → NADP + NH3 + IMP  (cytosol)
   Genes: 1590_._327_._peg_._2867

15. IMP:L-aspartate ligase (GDP-forming), EC 6.3.4.4
   GTP + L-Aspartate + IMP → Phosphate + GDP + 2 H+ + Adenylosuccinate  (cytosol)
   Genes: 1590_._327_._peg_._2868

16. N6-(1,2-dicarboxyethyl)AMP AMP-lyase (fumarate-forming), EC 4.3.2.2
   Adenylosuccinate ⇌ AMP + Fumarate  (cytosol)
   Genes: 1590_._327_._peg_._2869 or 1590_._327_._peg_._2869

17. 1-(5'-Phosphoribosyl)-5-amino-4-(N-succinocarboxamide)-imidazole AMP-lyase, EC 4.3.2.2
   SAICAR ⇌ H+ + Fumarate + AICAR  (cytosol)
   Genes: 1590_._327_._peg_._2869 or 1590_._327_._peg_._2869

18. 10-Formyltetrahydrofolate:5'-phosphoribosyl-5-amino-4-imidazolecarboxamide formyltransferase, EC 2.1.2.3
   10-Formyltetrahydrofolate + AICAR ⇌ Tetrahydrofolate + FAICAR  (cytosol)
   Genes: 1590_._327_._peg_._1877 and 1590_._327_._peg_._1877

19. 10-Formyltetrahydrofolate:5'-phosphoribosylglycinamide formyltransferase, EC 2.1.2.2
   10-Formyltetrahydrofolate + GAR ⇌ H+ + Tetrahydrofolate + N-Formyl-GAR  (cytosol)
   Genes: 1590_._327_._peg_._1876 or 1590_._327_._peg_._1876

20. 5'-Phosphoribosylformylglycinamide:L-glutamine amido-ligase (ADP-forming), EC 6.3.5.3
   H2O + ATP + L-Glutamine + N-Formyl-GAR → ADP + Phosphate + L-Glutamate + H+ + 5'-Phosphoribosylformylglycinamidine  (cytosol)
   Genes: 1590_._327_._peg_._1871 and 1590_._327_._peg_._1872 and 1590_._327_._peg_._1873

21. 2-(Formamido)-N1-(5-phosphoribosyl)acetamidine cyclo-ligase (ADP-forming), EC 6.3.3.1
   ATP + 5'-Phosphoribosylformylglycinamidine ⇌ ADP + Phosphate + H+ + AIR  (cytosol)
   Genes: 1590_._327_._peg_._1875 or 1590_._327_._peg_._1875

22. IMP 1,2-hydrolase (decyclizing), EC 2.1.2.3, 3.5.4.10
   H2O + IMP ⇌ FAICAR  (cytosol)
   Genes: 1590_._327_._peg_._1877 and 1590_._327_._peg_._1877

23. IMP:NAD+ oxidoreductase, EC 1.1.1.205
   H2O + NAD + IMP ⇌ NADH + H+ + XMP  (cytosol)
   Genes: 1590_._327_._peg_._2772

24. ATP:GMP phosphotransferase, EC 2.7.4.8
   ATP + H+ + GMP ⇌ ADP + GDP  (cytosol)
   Genes: 1590_._327_._peg_._280 or 1590_._327_._peg_._280

25. IMP:diphosphate phospho-D-ribosyltransferase, EC 2.4.2.8
   PRPP + HYXN → PPi + H+ + IMP  (cytosol)
   Genes: 1590_._327_._peg_._1190

26. XMP:pyrophosphate phosphoribosyltransferase, EC 2.4.2.22, 2.4.2.8
   PRPP + XAN → PPi + H+ + XMP  (cytosol)
   Genes: 1590_._327_._peg_._1190 or 1590_._327_._peg_._485

27. Adenine aminohydrolase, EC 3.5.4.2
   H2O + H+ + Adenine → NH3 + HYXN  (cytosol)
   Genes: 1590_._327_._peg_._2136

28. AMP:diphosphate phospho-D-ribosyltransferase, EC 2.4.2.7, 2.4.2.8
   PRPP + Adenine → PPi + AMP + H+  (cytosol)
   Genes: 1590_._327_._peg_._2827 or 1590_._327_._peg_._3025

29. 5-phosphoribosylamine:diphosphate phospho-alpha-D-ribosyltransferase (glutamate-amidating), EC 2.4.2.14
   H2O + L-Glutamine + PRPP → PPi + L-Glutamate + H+ + 5-Phosphoribosylamine  (cytosol)
   Genes: 1590_._327_._peg_._1874 or 1590_._327_._peg_._244

30. 5-Phospho-D-ribosylamine:glycine ligase (ADP-forming), EC 6.3.4.13
   ATP + Glycine + 5-Phosphoribosylamine → ADP + Phosphate + H+ + GAR  (cytosol)
   Genes: 1590_._327_._peg_._1878

31. ATP:GDP phosphotransferase, EC 2.7.4.6
   ATP + GDP ⇌ ADP + GTP  (cytosol)
   Genes: 1590_._327_._peg_._2716

32. 1-(5-Phosphoribosyl)-5-amino-4-carboxyimidazole:L-aspartate ligase (ADP-forming), EC 6.3.2.6
   ATP + L-Aspartate + 5'-Phosphoribosyl-4-carboxy-5-aminoimidazole → ADP + Phosphate + H+ + SAICAR  (cytosol)
   Genes: 1590_._327_._peg_._1870 or 1590_._327_._peg_._1875

33. ATP:IDP phosphotransferase, EC 2.7.4.6
   ATP + IDP ⇌ ADP + ITP  (cytosol)
   Genes: 1590_._327_._peg_._2716

34. ADPribose ribophosphohydrolase, EC 3.6.1.-, 3.6.1.13, 3.6.1.21
   H2O + ADPribose → AMP + 2 H+ + ribose-5-phosphate  (cytosol)
   Genes: 1590_._327_._peg_._1474

35. ATP:deoxyadenosine 5'-phosphotransferase, EC 2.7.1.76
   ATP + Deoxyadenosine ⇌ ADP + H+ + dAMP  (cytosol)
   Genes: (1590_._327_._peg_._2231 or 1590_._327_._peg_._378) and (1590_._327_._peg_._2231 or 1590_._327_._peg_._378)

36. ATP:dAMP phosphotransferase, EC 2.7.4.11, 2.7.4.3
   ATP + H+ + dAMP ⇌ ADP + dADP  (cytosol)
   Genes: 1590_._327_._peg_._414

37. ATP:dADP phosphotransferase, EC 2.7.4.6
   ATP + dADP ⇌ ADP + dATP  (cytosol)
   Genes: 1590_._327_._peg_._2716

38. 2'-Deoxyadenosine 5'-diphosphate:oxidized-thioredoxin 2'-oxidoreductase, EC 1.17.4.1
   ADP + trdrd → H2O + dADP + trdox  (cytosol)
   Genes: 1590_._327_._peg_._2461 and 1590_._327_._peg_._2462 and 1590_._327_._peg_._865

39. ATP:GTP 3'-diphosphotransferase, EC 2.7.6.5
   ATP + GTP ⇌ AMP + 2 H+ + Guanosine 5'-triphosphate,3'-diphosphate  (cytosol)
   Genes: 1590_._327_._peg_._1351 or (1590_._327_._peg_._1096 or 1590_._327_._peg_._1514)

40. 2',3'-Cyclic AMP 3'-nucleotidohydrolase, EC 3.1.4.16
   H2O + 2',3'-Cyclic AMP → H+ + 3'-AMP  (cytosol)
   Genes: 1590_._327_._peg_._2176

41. 2',3'-Cyclic GMP 3'-nucleotidohydrolase, EC 3.1.4.16
   H2O + 2',3'-Cyclic GMP → H+ + Gp  (cytosol)
   Genes: 1590_._327_._peg_._2176

42. ATP:adenosine 5'-phosphotransferase, EC 2.7.1.20, 2.7.1.74
   ATP + Adenosine ⇌ ADP + AMP + H+  (cytosol)
   Genes: 1590_._327_._peg_._1590

43. 2'-Deoxyguanosine 5'-diphosphate:oxidized-thioredoxin 2'-oxidoreductase, EC 1.17.4.1
   GDP + trdrd → H2O + dGDP + trdox  (cytosol)
   Genes: 1590_._327_._peg_._2461 and 1590_._327_._peg_._2462 and 1590_._327_._peg_._865

44. 5-Hydroxyisourate amidohydrolase, EC 3.5.2.17
   H2O + 5-Hydroxyisourate → H+ + 5-Hydroxy-2-oxo-4-ureido-2,5-dihydro-1H-imidazole-5-carboxylate  (cytosol)
   Genes: 1590_._327_._peg_._890

45. rxn04457
   5-Hydroxy-2-oxo-4-ureido-2,5-dihydro-1H-imidazole-5-carboxylate → CO2 + (R)-Allantoin  (cytosol)

46. 2'-Deoxyadenosine 5'-triphosphate:oxydized-thioredoxin 2'-oxidoreductase, EC 1.17.4.2
   ATP + trdrd → H2O + dATP + trdox  (cytosol)
   Genes: 1590_._327_._peg_._2949

Genes: 1590_._327_._peg_._1190, 1590_._327_._peg_._1284, 1590_._327_._peg_._905, 1590_._327_._peg_._2869, 1590_._327_._peg_._2198, 1590_._327_._peg_._1351, 1590_._327_._peg_._2867, 1590_._327_._peg_._414, 1590_._327_._peg_._2136, 1590_._327_._peg_._2949, 1590_._327_._peg_._2231, 1590_._327_._peg_._378, 1590_._327_._peg_._800, 1590_._327_._peg_._3544, 1590_._327_._peg_._2827, 1590_._327_._peg_._3025, 1590_._327_._peg_._1874, 1590_._327_._peg_._244, 1590_._327_._peg_._2716, 1590_._327_._peg_._2868, 1590_._327_._peg_._280, 1590_._327_._peg_._1870, 1590_._327_._peg_._1875, 1590_._327_._peg_._485, 1590_._327_._peg_._1877, 1590_._327_._peg_._1474, 1590_._327_._peg_._1878, 1590_._327_._peg_._2461, 1590_._327_._peg_._2462, 1590_._327_._peg_._865, 1590_._327_._peg_._1096, 1590_._327_._peg_._1514, 1590_._327_._peg_._2176, 1590_._327_._peg_._2772, 1590_._327_._peg_._1871, 1590_._327_._peg_._1872, 1590_._327_._peg_._1873, 1590_._327_._peg_._1590, 1590_._327_._peg_._890, 1590_._327_._peg_._1876